Leptolyngbya_sp.O-77 (paromita98/RECONSTRUCTION-OF-GENOME-SCALE-METABOLIC-MODEL): L-cysteine biosynthesis I
Organism: an organism or community that the file does not name
6 reactions and 3 genes.

1. acetyl-CoA:L-serine O-acetyltransferase (rxn00423_c0), EC 2.3.1.30
   Acetyl-CoA + L-Serine => CoA + O-Acetyl-L-serine  (cytosol)
   Genes: NZ_AP017367_1_2873318_2872671 or NZ_AP017367_1_5257556_5258188

2. O3-acetyl-L-serine:hydrogen-sulfide 2-amino-2-carboxyethyltransferase (rxn00649_c0), EC 2.5.1.47
   O-Acetyl-L-serine + H2S => Acetate + L-Cysteine  (cytosol)
   Genes: NZ_AP017367_1_1041820_1042749

3. O3-Acetyl-L-serine acetate-lyase (adding hydrogen sulfide) (rxn02246_c0), EC 2.5.1.47
   O-Acetyl-L-serine + H2S2O3 <=> H+ + Acetate + S-sulfocysteine  (cytosol)
   Genes: NZ_AP017367_1_1041820_1042749

4. cysteine synthase (Selenide) (rxn09886_c0), EC 2.5.1.47
   O-Acetyl-L-serine + Selenide <=> H+ + Acetate + L-Selenocysteine  (cytosol)
   Genes: NZ_AP017367_1_1041820_1042749

5. O3-Acetyl-L-serine acetate-lyase (adding hydrogen sulfide) (rxn02571_c0), EC 2.5.1.47
   O-Acetyl-L-serine + Selenide => H+ + Acetate + Selenocysteine  (cytosol)
   Genes: NZ_AP017367_1_1041820_1042749

6. O3-acetyl-L-serine:thiosulfate 2-amino-2-carboxyethyltransferase (reducing, L-cysteine-forming) (rxn05733_c0), EC 2.5.1.47
   O-Acetyl-L-serine + H2S2O3 + trdrd => H+ + Acetate + Sulfite + L-Cysteine + trdox  (cytosol)
   Genes: NZ_AP017367_1_1041820_1042749